Generated by homology with MetaCyc database (JunGeng/Microbiota-D3): gallate degradation III (anaerobic)
Organism: Acidaminococcus fermentans DSM 20731
5 reactions and 8 genes.

reaction | equation | compartment | EC | gene rule | PMID
ACETATEKIN-RXN: acetate kinase | acetate + ATP <-> acetyl phosphate + ADP | system | 2.7.2.1 | ACFER_RS07120 [WP_012938745.1] | -
PHOSACETYLTRANS-RXN: phosphate acetyltransferase;phosphotransacetylase | acetyl-CoA + phosphate <-> acetyl phosphate + coenzyme A | system | 2.3.1.8 | pta [WP_012938815.1] | -
BUTYRYL-COA-DEHYDROGENASE-RXN: butyryl-CoA dehydrogenase;butanoyl-CoA dehydrogenase | butanoyl-CoA + ETF-Oxidized + H+ <-> crotonyl-CoA + ETF-Reduced | system | 1.3.8.1 | ACFER_RS07520 [WP_012938821.1] or ACFER_RS11860 [WP_012938917.1] or ACFER_RS08065 [WP_012938924.1] | 13130521, 13319294, 13130522, 7601336
RXN-11667: crotonyl-CoA hydratase;(S)-3-hydroxybutanoyl-CoA hydratase;crotonase;(S)-3-hydroxybutanoyl-CoA hydro-lyase (crotonoyl-CoA-forming);3-hydroxybutyryl-CoA dehydratase | (S)-3-hydroxybutanoyl-CoA <-> crotonyl-CoA + H2O | system | 4.2.1.150 | ACFER_RS02900 [WP_012937938.1] or ACFER_RS07510 [WP_012938819.1] | -
R11-RXN: acetate CoA-transferase | acetate + butanoyl-CoA <-> acetyl-CoA + butanoate | system | 2.8.3.1, 2.8.3.8 | ACFER_RS00445 [WP_012937480.1] | -